KBase model GCF_000025185.1: D-Glutamine and D-glutamate metabolism
Organism: Pirellula staleyi DSM 6068
3 reactions.
The model file names no subsystems; reactions are grouped by the subsystem or pathway that their identifiers have in BiGG, VMH, KEGG or MetaCyc, so a group may be only a fragment of its pathway.

1. UDP-N-acetylmuramate:L-alanine ligase (ADP-forming) (rxn02286_c0), EC 6.3.2.8
   ATP + L-Alanine + UDP-MurNAc => ADP + Phosphate + H+ + UDP-N-acetylmuramoyl-L-alanine  (cytosol)
   KEGG R03193

2. UDP-N-acetylmuramoyl-L-alanine:D-glutamate ligase(ADP-forming) (rxn02008_c0), EC 6.3.2.9
   ATP + D-Glutamate + UDP-N-acetylmuramoyl-L-alanine => ADP + Phosphate + H+ + UDP-N-acetylmuramoyl-L-alanyl-D-glutamate  (cytosol)
   KEGG R02783

3. glutamate racemase (rxn00193_c0), EC 5.1.1.3
   L-Glutamate => D-Glutamate  (cytosol)
   KEGG R00260